One subsystem of iNaus (maureencarey/paradigm), a genome-scale metabolic model of an organism or community that the file does not name: 30 reactions.
The model file names no subsystems; reactions are grouped by the subsystem or pathway that their identifiers have in BiGG, VMH, KEGG or MetaCyc, so a group may be only a fragment of its pathway.

- Acyl carrier protein + ATP + Octadecenoate (n-C18:1) → AMP + Cis-octadec-11-enoyl-[acyl-carrier protein] (n-C18:1) + Diphosphate in the cytoplasm. Acyl-[acyl-carrier-protein] synthetase  (n-C18:1), no gene assigned.
- Acyl carrier protein + ATP + Octadecanoate (n-C18:0) → AMP + Octadecanoyl-ACP (n-C18:0ACP) + Diphosphate in the cytoplasm. Acyl-[acyl-carrier-protein] synthetase  (n-C18:0) (EC 6.2.1.20), no gene assigned.
- Acyl carrier protein + ATP + Octanoate (n-C8:0) → AMP + Octanoyl-ACP (n-C8:0ACP) + Diphosphate in the cytoplasm. Acyl-[acyl-carrier-protein] synthetase  (n-C8:0) (EC 6.2.1.), no gene assigned.
- GDP + H+ + D-Mannose 1-phosphate → GDP-D-mannose + Phosphate in the cytoplasm. Mannose-1-phosphate guanylyltransferase (GDP) (EC 2.7.7.22), no gene assigned.
- Acyl carrier protein + ATP + Tetradecanoate (n-C14:0) → AMP + Myristoyl-ACP (n-C14:0ACP) + Diphosphate in the cytoplasm. Acyl-[acyl-carrier-protein] synthetase (n-C14:0) (EC 6.2.1.20), no gene assigned.
- Acyl carrier protein + ATP + Hexadecenoate (n-C16:1) → AMP + Cis-hexadec-9-enoyl-[acyl-carrier protein] (n-C16:1) + Diphosphate in the cytoplasm. Acyl-[acyl-carrier-protein] synthetase  (n-C16:1), no gene assigned.
- D-Glucose 1-phosphate + H+ + UTP → Diphosphate + UDPglucose in the cytoplasm. UTP-glucose-1-phosphate uridylyltransferase (irreversible) (EC 2.7.7.9, 2.7.7.64), no gene assigned.
- DTTP + D-Glucose 1-phosphate + H+ → DTDPglucose + Diphosphate in the cytoplasm. Glucose-1-phosphate thymidylyltransferase (EC 2.7.7.24), no gene assigned.
- D-Glucosamine 1-phosphate → D-Glucosamine 6-phosphate in the cytoplasm. Phosphoglucosamine mutase (EC 5.4.2.10), no gene assigned.
- N-Acetyl-D-glucosamine 1-phosphate + H+ + UTP → Diphosphate + UDP-N-acetyl-D-glucosamine in the cytoplasm. UDP-N-acetylglucosamine diphosphorylase (EC 2.7.7.23), no gene assigned.
- Acyl carrier protein + ATP + Tetradecenoate (n-C14:1) → AMP + Diphosphate + Cis-tetradec-7-enoyl-[acyl-carrier protein] (n-C14:1) in the cytoplasm. Acyl-[acyl-carrier-protein] synthetase  (n-C14:1) (EC 6.2.1.20), no gene assigned.
- Acyl carrier protein + ATP + Decanoate (n-C10:0) → AMP + Decanoyl-ACP (n-C10:0ACP) + Diphosphate in the cytoplasm. Acyl-[acyl-carrier-protein] synthetase  (n-C10:0) (EC 6.2.1.20), no gene assigned.
- D-Fructose 6-phosphate + L-Glutamine → D-Glucosamine 6-phosphate + L-Glutamate in the cytoplasm. Glutamine-fructose-6-phosphate transaminase (EC 2.6.1.16), no gene assigned.
- ATP [cytoplasm] + CoA [cytoplasm] + H+ [extracellular] + Tetradecanoate (n-C14:0) [extracellular] → AMP [cytoplasm] + H+ [cytoplasm] + Diphosphate [cytoplasm] + Tetradecanoyl-CoA (n-C14:0CoA) [cytoplasm]. Fatty-acid-CoA ligase (tetradecanoate transport via vectoral Co-A coupling), no gene assigned.
- ATP [cytoplasm] + CoA [cytoplasm] + H+ [extracellular] + Tetradecenoate (n-C14:1) [extracellular] → AMP [cytoplasm] + H+ [cytoplasm] + Diphosphate [cytoplasm] + Tetradecenoyl-CoA (n-C14:1CoA) [cytoplasm]. Fatty-acid-CoA ligase (tetradecenoate transport via vectoral Co-A coupling), no gene assigned.
- ATP [cytoplasm] + CoA [cytoplasm] + H+ [extracellular] + Hexadecanoate (n-C16:0) [extracellular] → AMP [cytoplasm] + H+ [cytoplasm] + Palmitoyl-CoA (n-C16:0CoA) [cytoplasm] + Diphosphate [cytoplasm]. Fatty-acid-CoA ligase (hexadecanoate transport via vectoral Co-A coupling), no gene assigned.
- H2O + Palmitoyl-CoA (n-C16:0CoA) → CoA + H+ + Hexadecanoate (n-C16:0) in the cytoplasm. Fatty-acid-CoA thioesterase (hexadecanoate) (EC 3.1.2.22, 3.1.2.2), no gene assigned.
- Acyl carrier protein + ATP + Hexadecanoate (n-C16:0) → AMP + Palmitoyl-ACP (n-C16:0ACP) + Diphosphate in the cytoplasm. Acyl-[acyl-carrier-protein] synthetase  (n-C16:0) (EC 6.2.1.20), no gene assigned.
- ATP [cytoplasm] + CoA [cytoplasm] + H+ [extracellular] + Octadecenoate (n-C18:1) [extracellular] → AMP [cytoplasm] + H+ [cytoplasm] + Octadecenoyl-CoA (n-C18:1CoA) [cytoplasm] + Diphosphate [cytoplasm]. Fatty-acid-CoA ligase (octadecenoate transport via vectoral Co-A coupling), no gene assigned.
- ATP [cytoplasm] + CoA [cytoplasm] + H+ [extracellular] + Hexanoate (n-C6:0) [extracellular] → AMP [cytoplasm] + H+ [cytoplasm] + Hexanoyl-CoA (n-C6:0CoA) [cytoplasm] + Diphosphate [cytoplasm]. Fatty-acid-CoA ligase (hexanoate transport via vectoral Co-A coupling), no gene assigned.
- H2O + Hexanoyl-CoA (n-C6:0CoA) → CoA + H+ + Hexanoate (n-C6:0) in the cytoplasm. Fatty-acid-CoA thioesterase (hexanoate), no gene assigned.
- ATP [cytoplasm] + CoA [cytoplasm] + Decanoate (n-C10:0) [extracellular] + H+ [extracellular] → AMP [cytoplasm] + Decanoyl-CoA (n-C10:0CoA) [cytoplasm] + H+ [cytoplasm] + Diphosphate [cytoplasm]. Fatty-acid-CoA ligase (decanoate transport via vectoral Co-A coupling), no gene assigned.
- ATP [cytoplasm] + CoA [cytoplasm] + H+ [extracellular] + Hexadecenoate (n-C16:1) [extracellular] → AMP [cytoplasm] + H+ [cytoplasm] + Hexadecenoyl-CoA (n-C16:1CoA) [cytoplasm] + Diphosphate [cytoplasm]. Fatty-acid-CoA ligase (hexadecenoate transport via vectoral Co-A coupling), no gene assigned.
- ATP [cytoplasm] + CoA [cytoplasm] + H+ [extracellular] + Octadecanoate (n-C18:0) [extracellular] → AMP [cytoplasm] + H+ [cytoplasm] + Diphosphate [cytoplasm] + Stearoyl-CoA (n-C18:0CoA) [cytoplasm]. Fatty-acid-CoA ligase (octadecanoate transport via vectoral Co-A coupling), no gene assigned.
- ATP [cytoplasm] + CoA [cytoplasm] + Dodecanoate (n-C12:0) [extracellular] + H+ [extracellular] → AMP [cytoplasm] + Dodecanoyl-CoA (n-C12:0CoA) [cytoplasm] + H+ [cytoplasm] + Diphosphate [cytoplasm]. Fatty-acid-CoA ligase (dodecanoate transport via vectoral Co-A coupling), no gene assigned.
- Dodecanoyl-CoA (n-C12:0CoA) + H2O → CoA + Dodecanoate (n-C12:0) + H+ in the cytoplasm. Fatty-acid-CoA thioesterase (dodecanoate) (EC 3.1.2.2), no gene assigned.
- Acyl carrier protein + ATP + Dodecanoate (n-C12:0) → AMP + Dodecanoyl-ACP (n-C12:0ACP) + Diphosphate in the cytoplasm. Acyl-[acyl-carrier-protein] synthetase  (n-C12:0) (EC 6.2.1.), no gene assigned.
- ATP [cytoplasm] + CoA [cytoplasm] + H+ [extracellular] + Octanoate (n-C8:0) [extracellular] → AMP [cytoplasm] + H+ [cytoplasm] + Octanoyl-CoA (n-C8:0CoA) [cytoplasm] + Diphosphate [cytoplasm]. Fatty-acid-CoA ligase (octanoate transport via vectoral Co-A coupling), no gene assigned.
- (R)-3-Hydroxydecanoyl-[acyl-carrier protein] → H2O + Trans-Dec-2-enoyl-[acyl-carrier protein] in the cytoplasm. 3-hydroxyacyl-[acyl-carrier-protein] dehydratase (n-C10:0) (EC 2.3.1.-, 4.2.1.60, 2.3.1.85, 4.2.1.61, 4.2.1.58, 2.3.1.86, 4.2.1.59), no gene assigned.
- H+ + NADH + Trans-Dec-2-enoyl-[acyl-carrier protein] → Decanoyl-ACP (n-C10:0ACP) + NAD+ in the cytoplasm. Enoyl-[acyl-carrier-protein] reductase (NADH) (n-C10:0) (EC 2.3.1.-), no gene assigned.

Subsystem: Cell Envelope Biosynthesis